Nitrogen metabolism in Candidatus Sysuimicrobiota bacterium CSP1-3
Subsystem of 1640515.0 (lanl/friendlyNets), a genome-scale metabolic model of Candidatus Sysuimicrobiota bacterium CSP1-3. It holds 4 reactions and 2 genes.
The model file names no subsystems; reactions are grouped by the subsystem or pathway that their identifiers have in BiGG, VMH, KEGG or MetaCyc, so a group may be only a fragment of its pathway.

1. nitric-oxide:oxidized azurin oxidoreductase (rxn05890_c0), EC 1.7.2.1
   NO + Oxidized azurin + H2O <=> Reduced azurin + 2 H+ + Nitrite  (cytosol)
   Genes: KRT75849.1

2. ammonium-hydroxide:NADP+ oxidoreductase (rxn00568_c0), EC 1.6.6.-, 1.7.1.15, 1.7.1.4
   Nitrite + 3 NADH + 5 H+ => 2 H2O + 3 NAD + NH3  (cytosol)
   Genes: KRT77697.1

3. nitric-oxide:ferricytochrome-c oxidoreductase (rxn00567_c0), EC 1.7.2.1
   H2O + Cytochrome c3+ + NO <=> 2 H+ + Nitrite + Cytochrome c2+  (cytosol)
   Genes: KRT75849.1

4. carbamate hydro-lyase (rxn05064_c0), EC 3.5.1.110, 4.2.1.104
   Carbamate + 2 H+ => CO2 + NH3  (cytosol)

Genes: KRT77697.1, KRT75849.1